A KEGG organism pathway
Organism: Cohnella cholangitidis (Prokaryotes > Bacteria > Bacilli > Cohnella)
Projected from a reference pathway through KEGG orthologs, so not all of it need apply to this organism.
Only part of this genome's gene assignments is listed here.

Reaction sequence 1 (genes listed for only part of it)
Step 1: UDP <=> dUDP. dUDP + Thioredoxin disulfide + H2O <=> Thioredoxin + UDP (R02018, EC 1.17.4.1). Catalysed by ribonucleoside-diphosphate reductase beta chain: nrdF (FPL14_22675).
Step 2: dUDP <=> dUTP. ATP + dUDP <=> ADP + dUTP (R02331, EC 2.7.4.6). Catalysed by nucleoside-diphosphate kinase: FPL14_22325.
Step 3: dUTP => dUMP. Reaction R02100.
Step 4: dUMP => dTMP. dUMP + 5,10-Methylenetetrahydrofolate <=> Dihydrofolate + dTMP (R02101, EC 2.1.1.45). Catalysed by thymidylate synthase: thyA (FPL14_28155).
Step 5: dTMP => dTDP. Reaction R02094.
Step 6: dTDP <=> dTTP. ATP + dTDP <=> ADP + dTTP (R02093, EC 2.7.4.6). Catalysed by nucleoside-diphosphate kinase: FPL14_22325.

Reaction sequence 2 (genes listed for only part of it)
Step 1: IMP => N6-(1,2-Dicarboxyethyl)-AMP. Reaction R01135.
Step 2: N6-(1,2-Dicarboxyethyl)-AMP => AMP. N6-(1,2-Dicarboxyethyl)-AMP <=> Fumarate + AMP (R01083, EC 4.3.2.2). Catalysed by adenylosuccinate lyase: purB (FPL14_09190).
Step 3: AMP <=> ADP. Reaction R00127 or R00333.
Step 4: ADP <=> ATP. ATP + NDP <=> ADP + Nucleoside triphosphate (R00331, EC 2.7.4.6). Catalysed by nucleoside-diphosphate kinase: FPL14_22325.

Reaction sequence 3
Step 1: ADP => dADP. dADP + Thioredoxin disulfide + H2O <=> Thioredoxin + ADP (R02017, EC 1.17.4.1). Catalysed by ribonucleoside-diphosphate reductase beta chain: nrdF.
Step 2: dADP <=> dATP. ATP + dADP <=> ADP + dATP (R01137, EC 2.7.4.6). Catalysed by nucleoside-diphosphate kinase: FPL14_22325.
Step 3: New starting compound: GDP => dGDP. dGDP + Thioredoxin disulfide + H2O <=> GDP + Thioredoxin (R02019, EC 1.17.4.1). Catalysed by ribonucleoside-diphosphate reductase beta chain: nrdF.
Step 4: dGDP <=> dGTP. ATP + dGDP <=> ADP + dGTP (R01857, EC 2.7.4.6). Catalysed by nucleoside-diphosphate kinase: FPL14_22325.
Step 5: New starting compound: CDP => dCDP. dCDP + Thioredoxin disulfide + H2O <=> Thioredoxin + CDP (R02024, EC 1.17.4.1). Catalysed by ribonucleoside-diphosphate reductase beta chain: nrdF.
Step 6: dCDP <=> dCTP. ATP + dCDP <=> ADP + dCTP (R02326, EC 2.7.4.6). Catalysed by nucleoside-diphosphate kinase: FPL14_22325.
Step 7: New starting compound: UDP <=> dUDP. Reaction R02018 (nrdF), as in step 1 of reaction sequence 1.
Step 8: dUDP <=> dUTP. Reaction R02331 (FPL14_22325), as in step 2 of reaction sequence 1.

Reaction sequence 4 (genes listed for only part of it)
Step 1: UMP <=> UDP. Reaction R00158.
Step 2: UDP <=> UTP. ATP + UDP <=> ADP + UTP (R00156, EC 2.7.4.6). Catalysed by nucleoside-diphosphate kinase: FPL14_22325.
Step 3: UTP => CTP. ATP + UTP + Ammonia <=> ADP + Orthophosphate + CTP (R00571, EC 6.3.4.2). Catalysed by CTP synthase: FPL14_16240. Alternatively: ATP + UTP + L-Glutamine + H2O <=> ADP + Orthophosphate + CTP + L-Glutamate (R00573, EC 6.3.4.2). Catalysed by CTP synthase: FPL14_16240.
Step 4: CTP <=> CDP. ATP + CDP <=> ADP + CTP (R00570, EC 2.7.4.6). Catalysed by nucleoside-diphosphate kinase: FPL14_22325.

Reaction sequence 5 (genes listed for only part of it)
Step 1: AMP => IMP. Reaction R00181.
Step 2: IMP => Inosine. IMP + H2O <=> Inosine + Orthophosphate (R01126, EC 3.1.3.5). Catalysed by 5'-nucleotidase / UDP-sugar diphosphatase: FPL14_06965.
Step 3: From the substrate of step 1: AMP => Adenosine. AMP + H2O <=> Adenosine + Orthophosphate (R00183, EC 3.1.3.5). Catalysed by 5'-nucleotidase / UDP-sugar diphosphatase: FPL14_06965.
Step 4: Adenosine => Inosine. Adenosine + H2O <=> Inosine + Ammonia (R01560, EC 3.5.4.4). Catalysed by adenosine deaminase: add (FPL14_25405); purine-nucleoside/S-methyl-5'-thioadenosine phosphorylase / adenosine deaminase: pgeF (FPL14_03520).
Step 5: Inosine <=> Hypoxanthine. Inosine + Orthophosphate <=> Hypoxanthine + alpha-D-Ribose 1-phosphate (R01863, EC 2.4.2.1). Catalysed by purine-nucleoside phosphorylase: FPL14_26440; purine-nucleoside/S-methyl-5'-thioadenosine phosphorylase / adenosine deaminase: pgeF.
Step 6: Hypoxanthine => Xanthine. Reaction R01768 or R01769.
Step 7: Xanthine => Urate. Reaction R02103 or R02107.

Reaction sequence 6 (genes listed for only part of it)
Step 1: IMP => Xanthosine 5'-phosphate. IMP + NAD+ + H2O <=> Xanthosine 5'-phosphate + NADH + H+ (R01130, EC 1.1.1.205). Catalysed by IMP dehydrogenase: guaB (FPL14_14580).
Step 2: Xanthosine 5'-phosphate => GMP. Reaction R01230 or R01231.
Step 3: GMP <=> GDP. Reaction R00332.
Step 4: GDP <=> GTP. ATP + GDP <=> ADP + GTP (R00330, EC 2.7.4.6). Catalysed by nucleoside-diphosphate kinase: FPL14_22325.

Reaction sequence 7 (genes listed for only part of it)
Step 1: GMP => Guanosine. GMP + H2O <=> Guanosine + Orthophosphate (R01227, EC 3.1.3.5). Catalysed by 5'-nucleotidase / UDP-sugar diphosphatase: FPL14_06965.
Step 2: Guanosine <=> Guanine. Guanosine + Orthophosphate <=> Guanine + alpha-D-Ribose 1-phosphate (R02147, EC 2.4.2.1). Catalysed by purine-nucleoside phosphorylase: FPL14_26440; purine-nucleoside/S-methyl-5'-thioadenosine phosphorylase / adenosine deaminase: pgeF.
Step 3: Guanine => Xanthine. Reaction R01676.
Step 4: Xanthine => Urate. Reaction R02103 or R02107.

Further reactions
Adenine <=> AMP. AMP + Diphosphate <=> Adenine + 5-Phospho-alpha-D-ribose 1-diphosphate (R00190, EC 2.4.2.7). Catalysed by adenine phosphoribosyltransferase: FPL14_23715.
Hypoxanthine => IMP. IMP + Diphosphate <=> Hypoxanthine + 5-Phospho-alpha-D-ribose 1-diphosphate (R01132, EC 2.4.2.8). Catalysed by hypoxanthine phosphoribosyltransferase: hpt (FPL14_14460).
dGTP => Deoxyguanosine. dGTP + H2O <=> Deoxyguanosine + Triphosphate (R01856, EC 3.1.5.1). Catalysed by dGTPase: dgt (FPL14_28410).
dGMP => Deoxyguanosine. dGMP + H2O <=> Deoxyguanosine + Orthophosphate (R01968, EC 3.1.3.5). Catalysed by 5'-nucleotidase / UDP-sugar diphosphatase: FPL14_06965.
Deoxyguanosine <=> Guanine. Deoxyguanosine + Orthophosphate <=> Guanine + 2-Deoxy-D-ribose 1-phosphate (R01969, EC 2.4.2.1). Catalysed by purine-nucleoside phosphorylase: FPL14_26440.
Guanine => GMP. GMP + Diphosphate <=> Guanine + 5-Phospho-alpha-D-ribose 1-diphosphate (R01229, EC 2.4.2.8). Catalysed by hypoxanthine phosphoribosyltransferase: hpt.
UMP => Uridine. UMP + H2O <=> Uridine + Orthophosphate (R00963, EC 3.1.3.5). Catalysed by 5'-nucleotidase / UDP-sugar diphosphatase: FPL14_06965.
Uridine => UMP. ATP + Uridine <=> ADP + UMP (R00964, EC 2.7.1.48). Catalysed by uridine kinase: FPL14_24735.
Uridine => UMP. GTP + Uridine <=> GDP + UMP (R00968, EC 2.7.1.48). Catalysed by uridine kinase: FPL14_24735.
CMP => Cytidine. CMP + H2O <=> Cytidine + Orthophosphate (R00511, EC 3.1.3.5). Catalysed by 5'-nucleotidase / UDP-sugar diphosphatase: FPL14_06965.
Cytidine => CMP. ATP + Cytidine <=> ADP + CMP (R00513, EC 2.7.1.48). Catalysed by uridine kinase: FPL14_24735.
Cytidine => CMP. GTP + Cytidine <=> GDP + CMP (R00517, EC 2.7.1.48). Catalysed by uridine kinase: FPL14_24735.
dCMP => dUMP. dCMP + H2O <=> dUMP + Ammonia (R01663, EC 3.5.4.12). Catalysed by dCMP deaminase: FPL14_04070.
dUMP => Deoxyuridine. dUMP + H2O <=> Deoxyuridine + Orthophosphate (R02102, EC 3.1.3.5). Catalysed by 5'-nucleotidase / UDP-sugar diphosphatase: FPL14_06965.
dCMP => Deoxycytidine. dCMP + H2O <=> Deoxycytidine + Orthophosphate (R01664, EC 3.1.3.5). Catalysed by 5'-nucleotidase / UDP-sugar diphosphatase: FPL14_06965.
dTMP => Thymidine. dTMP + H2O <=> Thymidine + Orthophosphate (R01569, EC 3.1.3.5). Catalysed by 5'-nucleotidase / UDP-sugar diphosphatase: FPL14_06965.
dTTP => dTMP. dTTP + H2O <=> dTMP + Diphosphate (R11323, EC 3.6.1.-). Catalysed by nucleoside triphosphate pyrophosphatase: maf (FPL14_23520).
Adenosine <=> Adenine. Adenosine + Orthophosphate <=> Adenine + alpha-D-Ribose 1-phosphate (R01561, EC 2.4.2.1). Catalysed by purine-nucleoside phosphorylase: FPL14_26440; purine-nucleoside/S-methyl-5'-thioadenosine phosphorylase / adenosine deaminase: pgeF.
Xanthine => Xanthosine 5'-phosphate. Xanthosine 5'-phosphate + Diphosphate <=> Xanthine + 5-Phospho-alpha-D-ribose 1-diphosphate (R02142, EC 2.4.2.8). Catalysed by hypoxanthine phosphoribosyltransferase: hpt.
Xanthosine 5'-phosphate => Xanthosine. Xanthosine 5'-phosphate + H2O <=> Xanthosine + Orthophosphate (R02719, EC 3.1.3.5). Catalysed by 5'-nucleotidase / UDP-sugar diphosphatase: FPL14_06965.
Xanthosine <=> Xanthine. Xanthosine + Orthophosphate <=> Xanthine + alpha-D-Ribose 1-phosphate (R02297, EC 2.4.2.1). Catalysed by purine-nucleoside phosphorylase: FPL14_26440.
UTP => UMP. UTP + H2O <=> UMP + Diphosphate (R00662, EC 3.6.1.-). Catalysed by nucleoside triphosphate pyrophosphatase: maf.
CTP => CMP. CTP + H2O <=> CMP + Diphosphate (R00515, EC 3.6.1.-). Catalysed by nucleoside triphosphate pyrophosphatase: maf.
XTP => Xanthosine 5'-phosphate. XTP + H2O <=> Xanthosine 5'-phosphate + Diphosphate (R02720, EC 3.6.1.66). Catalysed by XTP/dITP diphosphohydrolase: rdgB (FPL14_23320).
dIDP <=> dITP. ATP + dIDP <=> ADP + dITP (R03530, EC 2.7.4.6). Catalysed by nucleoside-diphosphate kinase: FPL14_22325.
dITP => 2'-Deoxyinosine 5'-phosphate. dITP + H2O <=> 2'-Deoxyinosine 5'-phosphate + Diphosphate (R03531, EC 3.6.1.66). Catalysed by XTP/dITP diphosphohydrolase: rdgB.
2'-Deoxyinosine 5'-phosphate => Deoxyinosine. 2'-Deoxyinosine 5'-phosphate + H2O <=> Deoxyinosine + Orthophosphate (R12958, EC 3.1.3.5). Catalysed by 5'-nucleotidase / UDP-sugar diphosphatase: FPL14_06965.
Deoxyinosine <=> Hypoxanthine. Deoxyinosine + Orthophosphate <=> Hypoxanthine + 2-Deoxy-D-ribose 1-phosphate (R02748, EC 2.4.2.1). Catalysed by purine-nucleoside phosphorylase: FPL14_26440.
IDP <=> ITP. ATP + IDP <=> ADP + ITP (R00722, EC 2.7.4.6). Catalysed by nucleoside-diphosphate kinase: FPL14_22325.
dAMP => Deoxyadenosine. dAMP + H2O <=> Deoxyadenosine + Orthophosphate (R02088, EC 3.1.3.5). Catalysed by 5'-nucleotidase / UDP-sugar diphosphatase: FPL14_06965.
Deoxyadenosine => Deoxyinosine. Deoxyadenosine + H2O <=> Deoxyinosine + Ammonia (R02556, EC 3.5.4.4). Catalysed by adenosine deaminase: add.
Deoxyadenosine <=> Adenine. Deoxyadenosine + Orthophosphate <=> Adenine + 2-Deoxy-D-ribose 1-phosphate (R02557, EC 2.4.2.1). Catalysed by purine-nucleoside phosphorylase: FPL14_26440.

The pathway described above: Nucleotide metabolism - Cohnella cholangitidis
KEGG pathway cchl01232
Class: Pathway map

Modules complete in this genome
Adenine ribonucleotide biosynthesis, IMP => ADP,ATP (M00049)
Pyrimidine deoxyribonucleotide biosynthesis, UDP => dTTP (M00938)
